Lactobacillus malefermentans DSM 5705 = KCTC 3548 (Tjmoutinho/Lactobacillus): Glycerolipid metabolism
Organism: Secundilactobacillus malefermentans DSM 5705 = KCTC 3548
4 reactions and 9 genes.
The model file names no subsystems; reactions are grouped by the subsystem or pathway that their identifiers have in BiGG, VMH, KEGG or MetaCyc, so a group may be only a fragment of its pathway.

- NAD + Glycerol <=> NADH + H+ + Glycerone in the cytosol. glycerol:NAD+ 2-oxidoreductase (EC 1.1.1.6), encoded by 1122149_._3_._peg_._830 or 1122149_._3_._peg_._830.
- ATP + Glycerol <=> ADP + H+ + Glycerol-3-phosphate in the cytosol. ATP:glycerol 3-phosphotransferase (EC 2.7.1.30), encoded by 1122149_._3_._peg_._1206 or 1122149_._3_._peg_._1885.
- NAD + Glycerol <=> NADH + H+ + D-Glyceraldehyde in the cytosol. Glycerol:NAD+ oxidoreductase (EC 1.1.1.-, 1.1.1.1, 1.1.1.21), encoded by 1122149_._3_._peg_._1413 or 1122149_._3_._peg_._307 or 1122149_._3_._peg_._511 or 1122149_._3_._peg_._520 or 1122149_._3_._peg_._802.
- NAD + 1,3-Propanediol <=> NADH + H+ + 3-Hydroxypropanal in the cytosol. propane-1,3-diol:NAD+ 1-oxidoreductase (EC 1.1.1.202), encoded by 1122149_._3_._peg_._560 or 1122149_._3_._peg_._560.

Genes: 1122149_._3_._peg_._830, 1122149_._3_._peg_._1206, 1122149_._3_._peg_._1885, 1122149_._3_._peg_._1413, 1122149_._3_._peg_._307, 1122149_._3_._peg_._511, 1122149_._3_._peg_._520, 1122149_._3_._peg_._802, 1122149_._3_._peg_._560